One subsystem of Lactobacillus crispatus strain ATCC 33820 (Tjmoutinho/Lactobacillus), a genome-scale metabolic model of Lactobacillus crispatus: 3 reactions and 2 genes.
The model file names no subsystems; reactions are grouped by the subsystem or pathway that their identifiers have in BiGG, VMH, KEGG or MetaCyc, so a group may be only a fragment of its pathway.

- NAD + 4-Hydroxy-5-phenyltetrahydro-1,3-oxazin-2-one <-> NADH + H+ + 5-Phenyl-1,3-oxazinane-2,4-dione in the cytosol. 4-hydroxy-5-phenyltetrahydro-1,3-oxazin-2-one:NAD+ oxidoreductase (EC 1.1.1.1), encoded by 47770__SBML_DOT@SBML_DOT__peg_._1327 or 47770__SBML_DOT@SBML_DOT__peg_._1328.
- NADH + H+ + Aldophosphamide <-> NAD + Alcophosphamide in the cytosol. alcophosphamide:NAD+ oxidoreductase (EC 1.1.1.1), encoded by 47770__SBML_DOT@SBML_DOT__peg_._1327 or 47770__SBML_DOT@SBML_DOT__peg_._1328.
- NAD + 2-Phenyl-1,3-propanediol monocarbamate <-> NADH + H+ + 3-Carbamoyl-2-phenylpropionaldehyde in the cytosol. 2-phenyl-1,3-propanediol monocarbamate:NAD+ oxidoreductase (EC 1.1.1.1), encoded by 47770__SBML_DOT@SBML_DOT__peg_._1327 or 47770__SBML_DOT@SBML_DOT__peg_._1328.

Genes: 47770__SBML_DOT@SBML_DOT__peg_._1327, 47770__SBML_DOT@SBML_DOT__peg_._1328

Subsystem: Drug metabolism - cytochrome P450